Organism: Mus musculus
Category: Metabolic

Description:
A triglyceride (TG, triacylglycerol, TAG, or triacylglyceride) is an ester derived from glycerol and three fatty acids. Triglycerides are the main constituents of body fat in humans and other animals, as well as vegetable fat. They are also present in the blood to enable the bidirectional transference of adipose fat and blood glucose from the liver, and are a major component of human skin oils (Wikipedia). De novo biosynthesis of triglycerides is also known as the phosphatidic acid pathway, and it is mainly associated with the liver and adipose tissue. All membrane-localized enzymes are coloured dark green in the image. First, dihydroxyacetone phosphate (or glycerone phosphate) from glycolysis is used by the cytosolic enzyme glycerol-3-phosphate dehydrogenase [NAD(+)] to synthesize sn-glycerol 3-phosphate. Second, the mitochondrial outer membrane enzyme glycerol-3-phosphate acyltransferase esterifies an acyl-group to the sn-1 position of sn-glycerol 3-phosphate to form 1-acyl-sn-glycerol 3-phosphate (lysophosphatidic acid or LPA). The next three steps are localized to the endoplasmic reticulum membrane. The enzyme 1-acyl-sn-glycerol-3-phosphate acyltransferase converts LPA into phosphatidic acid (1,2-diacyl-sn-glycerol 3-phosphate) by esterifying an acyl-group to the sn-2 position of the glycerol backbone. Next, magnesium-dependent phosphatidate phosphatase catalyzes the conversion of phosphatidic acid into diacylglycerol. Last, the enzyme diacylglycerol O-acyltransferase synthesizes triacylglycerol from diacylglycerol and a fatty acyl-CoA.

Proteins:
Diacylglycerol O-acyltransferase 1 (Dgat1, Q9Z2A7); Glycerol-3-phosphate acyltransferase 1, mitochondrial (Gpam, Q61586); Phosphatidate phosphatase LPIN1 (Lpin1, Q91ZP3); 1-acyl-sn-glycerol-3-phosphate acyltransferase beta (Agpat2, Q8K3K7); Glycerol-3-phosphate dehydrogenase [NAD(+)], cytoplasmic (Gpd1, P13707)

Metabolites:
Anteisopentacosanoyl-CoA; Coenzyme A; DG(22:0/17:0/0:0); Dihydroxyacetone phosphate; Docosanoyl-CoA; Glycerol 3-phosphate; Heptadecanoyl-CoA; Hydrogen Ion; LPA(22:0/0:0); NAD; NADH; PA(22:0/17:0); Phosphate; TG(22:0/17:0/a-25:0); Water

Reactions and transport:
1. NADH + Dihydroxyacetone phosphate + Hydrogen Ion => NAD + Glycerol 3-phosphate; catalyst: Glycerol-3-phosphate dehydrogenase [NAD(+)], cytoplasmic (Gpd1)
2. Docosanoyl-CoA + Glycerol 3-phosphate => Coenzyme A + LPA(22:0/0:0); catalyst: Glycerol-3-phosphate acyltransferase 1, mitochondrial (Gpam)
3. Transport: LPA(22:0/0:0) [Mitochondrial Outer Membrane] => LPA(22:0/0:0) [Endoplasmic Reticulum Membrane]
4. Heptadecanoyl-CoA + LPA(22:0/0:0) => Coenzyme A + PA(22:0/17:0); catalyst: 1-acyl-sn-glycerol-3-phosphate acyltransferase beta (Agpat2)
5. Water + PA(22:0/17:0) => Phosphate + DG(22:0/17:0/0:0); catalyst: Phosphatidate phosphatase LPIN1 (Lpin1)
6. Anteisopentacosanoyl-CoA + DG(22:0/17:0/0:0) => Coenzyme A + TG(22:0/17:0/a-25:0); catalyst: Diacylglycerol O-acyltransferase 1 (Dgat1)

Linked pathways:
Glycolysis via Dihydroxyacetone phosphate

Pathway: De Novo Triacylglycerol Biosynthesis TG(22:0/17:0/a-25:0) (SMP0102537, PW103577)